Pentose and glucuronate interconversions in Clostridium perfringens (strain ATCC 13124 / NCTC 8237 / Type A)
Subsystem of Path2Models BMID000000140515, a genome-scale metabolic model of Clostridium perfringens (strain ATCC 13124 / NCTC 8237 / Type A). It holds 9 reactions and 18 genes.
The model assigns no subsystems; reactions are grouped by the KEGG pathway of their KEGG reaction, so a group may be only a fragment of its pathway. Arrows are two-way because the pipeline did not curate directions.

1. D-Ribulose-5-phosphate 3-epimerase, EC 5.1.3.1
   D-xylulose 5-phosphate(2-) <=> D-ribulose 5-phosphate(2-)  (intracellular)
   Genes: CPF_1989 or MetaCyc_GHAW_2005_MONOMER
   KEGG R01529

2. L-ribulose-5-phosphate 4-epimerase, EC 5.1.3.4
   D-xylulose 5-phosphate(2-) <=> L-ribulose 5-phosphate(2-)  (intracellular)
   Genes: CPF_0648 or MetaCyc_GHAW_666_MONOMER
   KEGG R05850

3. L-ribulose-5-phosphate 3-epimerase, EC 5.-.-.-, 5.1.3.1, 5.1.3.22
   L-xylulose 5-phosphate(2-) <=> L-ribulose 5-phosphate(2-)  (intracellular)
   Genes: CPF_0649 or MetaCyc_GHAW_667_MONOMER
   KEGG R03244

4. UTP:alpha-D-glucose-1-phosphate uridylyltransferase, EC 2.7.7.9
   H(+) + diphosphate(3-) + UDP-D-glucose(2-) <=> H(+) + UTP (3-) + alpha-D-glucose 1-phosphate(2-)  (intracellular)
   Genes: CPF_0483 or CPF_0487 or MetaCyc_GHAW_498_MONOMER or MetaCyc_GHAW_502_MONOMER
   KEGG R00289

5. 5-Dehydro-4-deoxy-D-glucuronate ketol-isomerase, EC 5.3.1.17
   5-dehydro-4-deoxy-D-glucuronate <=> 3-deoxy-D-glycero-hexo-2,5-diulosonate  (intracellular)
   Genes: CPF_0395 or CPF_0399 or MetaCyc_GHAW_410_MONOMER or MetaCyc_GHAW_414_MONOMER
   KEGG R04383

6. 2-Dehydro-3-deoxy-D-gluconate:NAD+ 5-oxidoreductase, EC 1.1.1.125, 1.1.1.127
   H(+) + NADH(2-) + 3-deoxy-D-glycero-hexo-2,5-diulosonate <=> 2-dehydro-3-deoxy-D-gluconate + NAD(+)  (intracellular)
   Genes: CPF_0396 or MetaCyc_GHAW_411_MONOMER
   KEGG R01542

7. UDP-glucose:NAD+ 6-oxidoreductase, EC 1.1.1.22
   H2O + UDP-D-glucose(2-) + 2 NAD(+) <=> 3 H(+) + 2 NADH(2-) + UDP-alpha-D-glucuronate(3-)  (intracellular)
   Genes: MetaCyc_GHAW_483_MONOMER
   KEGG R00286

8. 2,5-dioxopentanoate:NADP+ 5-oxidoreductase, EC 1.2.1.-, 1.2.1.26, 1.2.1.3
   H2O + NADP(+) + 2,5-dioxopentanoate <=> 2 H(+) + 2-oxoglutarate + NADPH  (intracellular)
   Genes: CPF_2610
   KEGG R00264

9. 3-dehydro-L-gulonate-6-phosphate carboxy-lyase, EC 4.1.1.85
   H(+) + 3-dehydro-L-gulonate 6-phosphate <=> L-xylulose 5-phosphate(2-) + CO(2)  (intracellular)
   KEGG R07125